# Cardiolipin Biosynthesis CL(i-12:0/18:2(9Z,11Z)/20:0/i-24:0) (SMP0242107)

Organism: Homo sapiens
Category: Metabolite Pathway / Metabolic

## Description
Cardiolipin (CL) is an important component of the inner mitochondrial membrane where it constitutes about 20% of the total lipid composition. It is essential for the optimal function of numerous enzymes that are involved in mitochondrial energy metabolism (Wikipedia). Cardiolipin biosynthesis occurs mainly in the mitochondria, but there also exists an alternative synthesis route for CDP-diacylglycerol that takes place in the endoplasmic reticulum. This second route may supplement this pathway. All membrane-localized enzymes are coloured dark green in the image. First, dihydroxyacetone phosphate (or glycerone phosphate) from glycolysis is used by the cytosolic enzyme glycerol-3-phosphate dehydrogenase [NAD(+)] to synthesize sn-glycerol 3-phosphate. Second, the mitochondrial outer membrane enzyme glycerol-3-phosphate acyltransferase esterifies an acyl-group to the sn-1 position of sn-glycerol 3-phosphate to form 1-acyl-sn-glycerol 3-phosphate (lysophosphatidic acid or LPA). Third, the enzyme 1-acyl-sn-glycerol-3-phosphate acyltransferase converts LPA into phosphatidic acid (PA or 1,2-diacyl-sn-glycerol 3-phosphate) by esterifying an acyl-group to the sn-2 position of the glycerol backbone. PA is then transferred to the inner mitochondrial membrane to continue cardiolipin synthesis. Fourth, magnesium-dependent phosphatidate cytidylyltransferase catalyzes the conversion of PA into CDP-diacylglycerol. Fifth, CDP-diacylglycerol--glycerol-3-phosphate 3-phosphatidyltransferase synthesizes phosphatidylglycerophosphate (PGP). Sixth, phosphatidylglycerophosphatase and protein-tyrosine phosphatase dephosphorylates PGP to form phosphatidylglycerol (PG). Last, cardiolipin synthase catalyzes the synthesis of cardiolipin by transferring a phosphatidyl group from a second CDP-diacylglycerol to PG. It requires a divalent metal cation cofactor.

## Reactions among these elements
1. Dihydroxyacetone phosphate + NADH => Glycerol 3-phosphate + NAD; enzyme: Glycerol-3-phosphate dehydrogenase [NAD(+)], cytoplasmic (GPD1)
2. Isododecanoyl-CoA + Glycerol 3-phosphate => Coenzyme A + LysoPA(i-12:0/0:0); enzyme: Glycerol-3-phosphate acyltransferase (GPAM)
3. LysoPA(i-12:0/0:0) + (9Z,11Z)-Octadecadienoyl-CoA => PA(i-12:0/18:2(9Z,11Z)) + Coenzyme A; enzyme: 1-Acyl-sn-glycerol-3-phosphate acyltransferase epsilon (AGPAT5)
4. Cytidine triphosphate + PA(i-12:0/18:2(9Z,11Z)) => Pyrophosphate + CDP-DG(i-12:0/18:2(9Z,11Z)); enzyme: Phosphatidate cytidylyltransferase 2 (CDS2)
5. CDP-DG(i-12:0/18:2(9Z,11Z)) + Glycerol 3-phosphate => PGP(i-12:0/18:2(9Z,11Z)) + Cytidine monophosphate; enzyme: CDP-diacylglycerol--glycerol-3-phosphate 3-phosphatidyltransferase, mitochondrial (PGS1)

## Proteins
Glycerol-3-phosphate dehydrogenase [NAD(+)], cytoplasmic (GPD1, P21695); 1-Acyl-sn-glycerol-3-phosphate acyltransferase epsilon (AGPAT5, Q9NUQ2); Phosphatidate cytidylyltransferase 2 (CDS2, O95674); CDP-diacylglycerol--glycerol-3-phosphate 3-phosphatidyltransferase, mitochondrial (PGS1, Q32NB8); Phosphatidylglycerophosphatase and protein-tyrosine phosphatase 1 (PTPMT1, Q8WUK0); Cardiolipin synthase (CRLS1, Q9UJA2); Glycerol-3-phosphate acyltransferase

## Genes in the diagram
GPAM

## Metabolites
(9Z,11Z)-Octadecadienoyl-CoA; CDP-DG(i-12:0/18:2(9Z,11Z)); Coenzyme A; Cytidine monophosphate; Cytidine triphosphate; Dihydroxyacetone phosphate; Glycerol 3-phosphate; Hydrogen Ion; Isododecanoyl-CoA; LysoPA(i-12:0/0:0); NAD; NADH; PA(i-12:0/18:2(9Z,11Z)); PG(16:0/16:0); PGP(i-12:0/18:2(9Z,11Z)); Phosphate; Pyrophosphate; Water

## References
PMID 16678169, PMID 21173190, PMID 22409430, PMID 18238778, PMID 16460752, PMID 24549054, PMID 7772607, PMID 14702039, PMID 17974005